AGORA2 Enterococcus faecalis B2207: genome-scale metabolic model of Enterococcus faecalis B2207 (version 2.01)
AGORA2 reconstructs the metabolism of human-associated microbes: drafts from KBase/ModelSEED refined with the DEMETER pipeline (Heinken et al. 2023, PMID 36658342).

The model has 1231 reactions, 1057 metabolites and 774 genes. Metabolites by compartment: cytosol 892, extracellular space 165.

Subsystems (reactions, genes):
- Exchange/demand reaction: 180, 121
- Transport, extracellular: 176, 178
- Glycerophospholipid metabolism: 155, 21
- Fatty acid synthesis: 109, 6
- Nucleotide interconversion: 70, 35
- Cell wall biosynthesis: 64, 30
- Glycolysis/gluconeogenesis: 30, 38
- Ubiquinone and other terpenoid-quinone biosynthesis: 24, 10
- Pentose phosphate pathway: 23, 18
- Folate metabolism: 22, 15
- Pyrimidine synthesis: 22, 16
- Peptide metabolism: 18, 2
- Pyruvate metabolism: 17, 23
- Pyrimidine catabolism: 16, 12
- Valine, leucine, and isoleucine metabolism: 14, 7
- Arginine and proline metabolism: 14, 17
- Purine catabolism: 12, 12
- Aminosugar metabolism: 12, 15
- Methionine and cysteine metabolism: 12, 17
- Terpenoid backbone biosynthesis: 12, 6
- Vitamin B12 metabolism: 11, 1
- Purine synthesis: 11, 12
- Glycine, serine, alanine, and threonine metabolism: 11, 10
- Reactions with no subsystem: 11, 10
- Phenylalanine metabolism: 11, 13
- NAD metabolism: 11, 9
- Starch and sucrose metabolism: 10, 11
- CoA synthesis: 9, 9
- Thiamine metabolism: 9, 11
- Fructose and mannose metabolism: 8, 6
- Lysine metabolism: 7, 7
- Glutamate metabolism: 7, 8
- Heme synthesis: 7, 2
- Galactose metabolism: 7, 11
- Pentose and glucuronate interconversions: 6, 8
- Alanine and aspartate metabolism: 6, 7
- Drug metabolism: 6, 7
- Tyrosine metabolism: 5, 6
- Squalene and cholesterol synthesis: 5, 5
- Vitamin B2 metabolism: 5, 6
- Propanoate metabolism: 4, 4
- Nucleotide salvage pathway: 4, 4
- Glutathione metabolism: 4, 4
- Citric acid cycle: 4, 5
- Cholesterol metabolism: 4, 5
- Urea cycle: 4, 2
- Vitamin B6 metabolism: 3, 4
- Fatty acid oxidation: 3, 5
- Butanoate metabolism: 3, 2
- Plant polysaccharide degradation: 3, 0
- Inositol phosphate metabolism: 3, 1
- Glyoxylate and dicarboxylate metabolism: 3, 2
- ROS detoxification: 3, 3
- Nucleotide sugar metabolism: 2, 3
- tRNA Charging: 2, 1
- Selenoamino acid metabolism: 2, 2
- Unassigned: 2, 6
- Benzoate degradation: 1, 1
- Aminobenzoate degradation: 1, 1
- Ascorbate and aldarate metabolism: 1, 1
- Biotin metabolism: 1, 3
- Heparan sulfate degradation: 1, 1
- Tetrahydrobiopterin metabolism: 1, 1
- Miscellaneous: 1, 0
- Biosynthesis of siderophore group nonribosomal peptides: 1, 1
- Oxidative phosphorylation: 1, 1
- Lipoate metabolism: 1, 2
- Lipopolysaccharide biosynthesis: 1, 1
- Others: 1, 1
- Sulfur metabolism: 1, 2